Xenobiotics metabolism in Bifidobacterium animalis subsp animalis ATCC 25527
Subsystem of AGORA2 Bifidobacterium animalis subsp animalis ATCC 25527, a genome-scale metabolic model of Bifidobacterium animalis subsp animalis ATCC 25527, version 2.01. It holds 24 reactions and 23 genes.

1. 2-Aryl-2-methylmalonate carboxy-lyase (AMMCL)
   2-Aryl-2-methylmalonate + H+ ⇌ 2-Arylpropionate + CO2  (cytosol)
   Genes: WP_014698219.1 or BANAN_RS07075

2. alcophosphamide:NAD+ oxidoreductase (APOR)
   Aldophosphamide + H+ + NADH ⇌ Alcophosphamide + NAD+  (cytosol)
   Genes: WP_014697347.1 or BANAN_RS01995 or WP_014697971.1 or BANAN_RS00625 or BANAN_RS06445

3. 2-carboxybenzaldehyde dehydrogenase (CBZALDDH)
   H2O + NAD+ + o-Formylbenzoic acid ⇌ 2 H+ + NADH + Phthalate  (cytosol)
   Genes: WP_014697152.1 or BANAN_RS01110

4. cis-3-Chloro-2-propene-1-ol:NAD+ oxidoreductase (CLPOR)
   cis-3-Chloro-2-propene-1-ol + NAD+ ⇌ cis-3-Chloroallyl aldehyde + H+ + NADH  (cytosol)
   Genes: BANAN_RS00625 or BANAN_RS06445 or WP_014697347.1 or BANAN_RS01995 or WP_014697971.1

5. Cetraxate-benzyl-ester benzylhydrolase (CTXTBEBH)
   Cetraxate benzyl ester + H2O ⇌ Hydroxymethylbenzene|Phenylcarbinol|Phenylmethanol|Benzenemethanol|alpha-Hydroxytoluene|Benzyl alcohol + Cetraxate + H+  (cytosol)
   Genes: WP_050858000.1

6. Dichloromethane chloride-lyase (chloride-hydrolysing) (DCMTHCL)
   Dichloromethane + H2O ⇌ 2 Hydrochloric Acid + formaldehyde  (cytosol)
   Genes: BANAN_RS00450

7. formaldehyde:NAD+ oxidoreductase (mycothiol-formylating) (FALDOR)
   formaldehyde + Mycothiol + NAD+ ⇌ H+ + NADH + S-Formylmycothiol  (cytosol)
   Genes: BANAN_RS01110 or WP_014697152.1

8. 5-deoxy-5-fluorocytidine aminohydrolase (DOFCAH)
   5-Deoxy-5-fluorocytidine + H2O + H+ ⇌ 5-Deoxy-5-fluorouridine + Ammonium  (cytosol)
   Genes: BANAN_RS04910

9. 2,6-dioxo-6-phenylhexanoate:NADP+ delta2-oxidoreductase (DOPHOR)
   2,6-Dioxo-6-phenylhexanoate + NADP+ ⇌ 2,6-Dioxo-6-phenylhexa-3-enoate + H+ + NADPH  (cytosol)
   Genes: BANAN_RS05705

10. 5-fluorouridine monophosphate:diphosphate phospho-alpha-D-ribosyl-transferase (FUMNPRT)
   5-Fluorouracil + H+ + 5-Phospho-alpha-D-ribose 1-diphosphate ⇌ 5-Fluorouridine monophosphate + Diphosphate  (cytosol)
   Genes: WP_014697480.1 or WP_014697827.1 or BANAN_RS03050

11. ATP:guanidinoethyyl-methyl-phosphate phosphotransferase (GEMPPT)
   ATP + Guanidinoethyl methyl phosphate ⇌ ADP + H+ + N-Phosphoguanidinoethyl methyl phosphate  (cytosol)
   Genes: BANAN_RS01050 or WP_014697540.1

12. 2-hydroxybiphenyl-2-sulfinate sulfohydrolase (HBPSSH)
   H2O + 2-(2-Hydroxyphenyl)benzenesulfinate ⇌ 2-Hydroxybiphenyl + H+ + Sulfite  (cytosol)
   Genes: BANAN_RS07725

13. Trichloroethanol:NAD+ Oxidoreductase (HMR_7038), EC 1.1.1.1
   Chloral Hydrate + H+ + NADH → Trichloroethanol + H2O + NAD+  (cytosol)
   Genes: WP_014697347.1 or BANAN_RS01995 or WP_014697971.1 or BANAN_RS00625 or BANAN_RS06445

14. 4-Hydroxymethylsalicylaldehyde: NAD+ Oxidoreductase (HMSALDOR)
   2-Hydroxy-4-hydroxymethyl-benzaldehyde + H2O + NAD+ ⇌ 4-Hydroxymethylsalicylate + 2 H+ + NADH  (cytosol)
   Genes: WP_014697152.1 or BANAN_RS01110

15. 1-Hydroxy-2-naphthaldehyde: NAD+ Oxidoreductase (HNALDOR)
   1-Hydroxy-2-naphthaldehyde + H2O + NAD+ ⇌ 1-Hydroxy-2-naphthoate + 2 H+ + NADH  (cytosol)
   Genes: WP_014697152.1 or BANAN_RS01110

16. 4-hydroxy-5-phenyltetrahydro-1,3-oxazin-2-one:NAD+ oxidoreductase (HPTHOOR)
   4-Hydroxy-5-phenyltetrahydro-1,3-oxazin-2-one + NAD+ ⇌ 5-Phenyl-1,3-oxazinane-2,4-dione + H+ + NADH  (cytosol)
   Genes: BANAN_RS00625 or BANAN_RS06445 or WP_014697347.1 or BANAN_RS01995 or WP_014697971.1

17. ATP:5-methyldeoxycytidine-5-phosphate phosphotransferase (MDOCPPT)
   ATP + Deoxy-5-methylcytidylate ⇌ 5-Methyldeoxycytidine diphosphate + ADP  (cytosol)
   Genes: WP_014697623.1

18. 3-Methylsalicylaldehyde: NAD+ Oxidoreductase (MSALDOR)
   H2O + 2-Hydroxy-3-methylbenzaldehyde + NAD+ ⇌ 3-Methylsalicylate + 2 H+ + NADH  (cytosol)
   Genes: BANAN_RS01110 or WP_014697152.1

19. 1-Naphthaldehyde: NAD+ Oxidoreductase (NPTHALDOR)
   1-Naphthaldehyde + H2O + NAD+ ⇌ alpha-Naphthoic acid + 2 H+ + NADH  (cytosol)
   Genes: WP_014697152.1 or BANAN_RS01110

20. 2-Naphthaldehyde: NAD+ Oxidoreductase (NPTHLTOR)
   2-Naphthaldehyde + H2O + NAD+ ⇌ beta-Naphthoic acid + 2 H+ + NADH  (cytosol)
   Genes: WP_014697152.1 or BANAN_RS01110

21. 2-phenyl-1,3-propanediol monocarbamate:NAD+ oxidoreductase (PPDMCOR)
   2-Phenyl-1,3-propanediol monocarbamate + NAD+ ⇌ 3-Carbamoyl-2-phenylpropionaldehyde + H+ + NADH  (cytosol)
   Genes: WP_014697971.1 or BANAN_RS01995 or WP_014697347.1 or BANAN_RS06445 or BANAN_RS00625

22. trans-3-Chloro-2-propene-1-ol:NAD+ oxidoreductase (TCLPOR)
   NAD+ + trans-3-Chloro-2-propene-1-ol ⇌ H+ + NADH + trans-3-Chloroallyl aldehyde  (cytosol)
   Genes: WP_014697347.1 or WP_014697971.1 or BANAN_RS01995 or BANAN_RS00625 or BANAN_RS06445

23. 6-thioinosine 5-monophosphate:NAD+ oxidoreductase (TIMNPOR)
   6-Thioinosine 5-monophosphate + H2O + NAD+ ⇌ 6-Thioxanthine 5-monophosphate + H+ + NADH  (cytosol)
   Genes: WP_041776967.1

24. ATP:viomycin O-phosphotransferase (VMCNPT)
   ATP + Viomycin ⇌ ADP + H+ + O-Phosphoviomycin  (cytosol)
   Genes: WP_014697357.1 or WP_014697321.1